Phenylalanine metabolism in Aeromonas hydrophila SNUFPC A8
Subsystem of AGORA2 Aeromonas hydrophila SNUFPC A8, a genome-scale metabolic model of Aeromonas hydrophila SNUFPC A8, version 2.01. It holds 19 reactions and 32 genes.

reaction | equation | compartment | EC | gene rule | PMID
3-deoxy-D-arabino-heptulosonate 7-phosphate synthetase | D-Erythrose 4-phosphate + H2O + Phosphoenolpyruvate -> 2-Dehydro-3-deoxy-D-arabino-heptonate 7-phosphate + phosphate | cytosol | 4.1.2.15 | unknown gene and (AH8_RS0101590 or AH8_RS0119380 or AH8_RS0120430 or AH8_RS0113530) and unknown gene | -
3-dehydroquinate synthase | 2-Dehydro-3-deoxy-D-arabino-heptonate 7-phosphate -> 3-Dehydroquinate + phosphate | cytosol | 4.2.3.4 | WP_017409202.1 or AH8_RS0108220 | -
3-dehydroquinate dehydratase, irreversible | 3-Dehydroquinate -> 3-Dehydroshikimate + H2O | cytosol | 4.2.1.10 | AH8_RS0109010 or WP_016351748.1 | -
shikimate dehydrogenase | 3-Dehydroshikimate + H+ + NADPH <-> NADP+ + Shikimate | cytosol | 1.1.1.25 | AH8_RS0118195 or WP_017410584.1 | -
shikimate kinase | ATP + Shikimate -> ADP + H+ + Shikimate 5-phosphate | cytosol | 2.7.1.71 | 1232673.3.1588_1.peg | -
3-phosphoshikimate 1-carboxyvinyltransferase | Phosphoenolpyruvate + Shikimate 5-phosphate <-> 5-O-(1-Carboxyvinyl)-3-phosphoshikimate + phosphate | cytosol | 2.5.1.19 | 1232673.3.314_6.peg | -
chorismate synthase | 5-O-(1-Carboxyvinyl)-3-phosphoshikimate -> chorismate + phosphate | cytosol | 4.2.3.5 | 1232673.3.2969.peg | -
chorismate mutase | chorismate -> Prephenate | cytosol | 5.4.99.5 | 1232673.3.2652_10_23.peg or 1232673.3.898_10_13.peg | -
L-arogenate:2-oxoglutarate aminotransferase | L-Arogenate + Oxaloacetate <-> L-aspartate + Prephenate | cytosol | 2.6.1.57 | 1232673.3.131_21.peg or 1232673.3.2025_21.peg or 1232673.3.2593_16_21.peg or 1232673.3.2593_16_21.peg or 1232673.3.4278_21.peg or 1232673.3.516_20.peg | -
prephenate dehydratase | H+ + Prephenate -> CO2 + H2O + keto-phenylpyruvate | cytosol | 4.2.1.51 | 1232673.3.898_10_13.peg | -
Phenylalanine Transaminase | 2-Oxoglutarate + L-phenylalanine <-> L-glutamate + keto-phenylpyruvate | cytosol | 2.6.1.1, 2.6.1.42, 2.6.1.5, 2.6.1.57, 2.6.1.58, 2.6.1.9 | 1232673.3.131_21.peg or 1232673.3.2025_21.peg or 1232673.3.2593_16_21.peg or 1232673.3.2593_16_21.peg or 1232673.3.4278_21.peg or 1232673.3.516_20.peg | -
3,4-Dihydroxy-L-phenylalanine:2-oxoglutarate aminotransferase | 2 L-dopa + 2 2-Oxoglutarate <-> 2 3-(4-hydroxyphenyl)pyruvate + 2 L-glutamate + O2 | cytosol | - | WP_016350946.1 | -
Phenylpyruvate:Oxygen Oxidoreductase (Hydroxylating, Decarboxylating) | O2 + keto-phenylpyruvate -> 2-Hydroxyphenylacetate + CO2 | cytosol | 1.13.11.27 | (AH8_RS0100500 or WP_017408053.1) or (WP_017408053.1 or AH8_RS0100500) | -
2-oxopent-4-enoate hydratase | H2O + 2-Oxopent-4-enoate -> 4-Hydroxy-2-oxopentanoate | cytosol | 4.2.1.80 | WP_017408054.1 | -
L-Phenylalanine,tetrahydrobiopterin:oxygen oxidoreductase | O2 + L-phenylalanine + 5,6,7,8-tetrahydrobiopterin -> 6,7-dihydrobiopterin + H2O + L-tyrosine | cytosol | 1.14.16.1 | AH8_RS0111465 | -
Phenolic phosphate Hydrolase | CO2 + H2O + Phenylphosphate <-> 4-hydroxybenzoate + 2 H+ + phosphate | cytosol | - | WP_017408249.1 or WP_017408251.1 | -
L-Phenylalanine, Tetrahydrobiopterin:Oxygen Oxidoreductase (4-Hydroxylating) | O2 + L-phenylalanine + 5,6,7,8-tetrahydrobiopterin -> 4a-hydroxytetrahydrobiopterin + L-tyrosine | cytosol | - | AH8_RS0111465 | -
L-Phenylalanine Carboxy-Lyase | H+ + L-phenylalanine -> CO2 + 2-phenylethanamine | cytosol | 4.1.1.28, 4.1.1.53 | WP_017408960.1 or AH8_RS0106540 | -
L-Phenylalanine ammonia-lyase | L-phenylalanine <-> trans-Cinnamate + Ammonium | cytosol | - | WP_017408798.1 or WP_017409344.1 or AH8_RS0105460 | -